One subsystem of Coproplasma_stercoravium_corn_gapFilled_adapted (ParkinsonLab/Chicken_microbiome), a genome-scale metabolic model of an organism or community that the file does not name: 7 reactions and 2 genes.

1. L-Aspartate:2-oxoglutarate aminotransferase, EC 2.6.1.1
   2-Oxoglutarate + L-Aspartate ⇌ Oxaloacetate + L-Glutamate  (cytosol)
   Genes: k141_1394_638_1795 or k141_868_5774_6964

2. L-Phenylalanine:2-oxoglutarate aminotransferase, EC 2.6.1.1, 2.6.1.57, 2.6.1.27
   2-Oxoglutarate + L-Phenylalanine ⇌ L-Glutamate + Phenylpyruvate  (cytosol)
   Genes: k141_1394_638_1795 or k141_868_5774_6964

3. L-Tyrosine:2-oxoglutarate aminotransferase, EC 2.6.1.1
   2-Oxoglutarate + L-Tyrosine ⇌ L-Glutamate + p-hydroxyphenylpyruvate  (cytosol)
   Genes: k141_1394_638_1795 or k141_868_5774_6964

4. L-Cysteine:2-oxoglutarate aminotransferase, EC 2.6.1.1
   2-Oxoglutarate + L-Cysteine ⇌ L-Glutamate + Mercaptopyruvate  (cytosol)
   Genes: k141_1394_638_1795 or k141_868_5774_6964

5. L-Cysteate:2-oxoglutarate aminotransferase, EC 2.6.1.1
   2-Oxoglutarate + L-Cysteate ⇌ L-Glutamate + 3-Sulfopyruvate  (cytosol)
   Genes: k141_1394_638_1795 or k141_868_5774_6964

6. 3-Sulfino-L-alanine:2-oxoglutarate aminotransferase, EC 2.6.1.1
   2-Oxoglutarate + 3-Sulfinoalanine ⇌ L-Glutamate + 3-Sulfinopyruvate  (cytosol)
   Genes: k141_1394_638_1795 or k141_868_5774_6964

7. L-erythro-4-Hydroxyglutamate:2-oxoglutarate aminotransferase, EC 2.6.1.1
   2-Oxoglutarate + (2S,4R)-2-amino-4-hydroxypentanedioate ⇌ L-Glutamate + (2R)-2-hydroxy-4-oxopentanedioate  (cytosol)
   Genes: k141_1394_638_1795 or k141_868_5774_6964

Genes: k141_1394_638_1795, k141_868_5774_6964

Subsystem: sulfolactate degradation III